A KEGG organism pathway
Organism: Rickettsia rickettsii Morgan (Prokaryotes > Bacteria > Alphaproteobacteria > Rickettsia)
Genes are placed on KEGG's reference pathway by orthology. The organism may not use every step.

## Reaction sequence 1
1) GTP => Formamidopyrimidine nucleoside triphosphate. GTP + H2O <=> Formamidopyrimidine nucleoside triphosphate (R00428, EC 3.5.4.16). Catalysed by GTP cyclohydrolase IA: RRM_02865.
2) Formamidopyrimidine nucleoside triphosphate => 2,5-Diaminopyrimidine nucleoside triphosphate. Formamidopyrimidine nucleoside triphosphate + H2O <=> 2,5-Diaminopyrimidine nucleoside triphosphate + Formate (R05046, EC 3.5.4.16). Catalysed by GTP cyclohydrolase IA: RRM_02865.
3) 2,5-Diaminopyrimidine nucleoside triphosphate <=> 2,5-Diamino-6-(5'-triphosphoryl-3',4'-trihydroxy-2'-oxopentyl)-amino-4-oxopyrimidine (R05048, EC 3.5.4.16). Catalysed by GTP cyclohydrolase IA: RRM_02865.
4) 2,5-Diamino-6-(5'-triphosphoryl-3',4'-trihydroxy-2'-oxopentyl)-amino-4-oxopyrimidine => 7,8-Dihydroneopterin 3'-triphosphate. 7,8-Dihydroneopterin 3'-triphosphate + H2O <=> 2,5-Diamino-6-(5'-triphosphoryl-3',4'-trihydroxy-2'-oxopentyl)-amino-4-oxopyrimidine (R04639, EC 3.5.4.16). Catalysed by GTP cyclohydrolase IA: RRM_02865.
5) 7,8-Dihydroneopterin 3'-triphosphate => 6-Carboxy-5,6,7,8-tetrahydropterin. 7,8-Dihydroneopterin 3'-triphosphate + H2O <=> 6-Carboxy-5,6,7,8-tetrahydropterin + Acetaldehyde + Triphosphate (R09959, EC 4.1.2.50). Catalysed by 6-pyruvoyltetrahydropterin/6-carboxytetrahydropterin synthase: RRM_01275.
6) 6-Carboxy-5,6,7,8-tetrahydropterin => 7-Carboxy-7-carbaguanine. 6-Carboxy-5,6,7,8-tetrahydropterin <=> 7-Carboxy-7-carbaguanine + Ammonia (R10002, EC 4.3.99.3). Catalysed by 7-carboxy-7-deazaguanine synthase: RRM_04820.
7) 7-Carboxy-7-carbaguanine => 7-Cyano-7-carbaguanine. 2 ATP + Ammonia + 7-Carboxy-7-carbaguanine <=> 2 AMP + 2 Diphosphate + 7-Cyano-7-carbaguanine (R09978, EC 6.3.4.20). Catalysed by 7-cyano-7-deazaguanine synthase: RRM_05560.
8) 7-Cyano-7-carbaguanine => 7-Aminomethyl-7-carbaguanine. 7-Aminomethyl-7-carbaguanine + 2 NADP+ <=> 7-Cyano-7-carbaguanine + 2 NADPH + 2 H+ (R07605, EC 1.7.1.13). Catalysed by 7-cyano-7-deazaguanine reductase: RRM_00630.

## Reaction sequence 2 (genes listed for only part of it)
1) GTP => Formamidopyrimidine nucleoside triphosphate. Reaction R00428 (RRM_02865), as in step 1 of reaction sequence 1.
2) Formamidopyrimidine nucleoside triphosphate => 2,5-Diaminopyrimidine nucleoside triphosphate. Reaction R05046 (RRM_02865), as in step 2 of reaction sequence 1.
3) 2,5-Diaminopyrimidine nucleoside triphosphate => 2,5-Diamino-6-(5'-triphosphoryl-3',4'-trihydroxy-2'-oxopentyl)-amino-4-oxopyrimidine. Reaction R05048 (RRM_02865), as in step 3 of reaction sequence 1.
4) 2,5-Diamino-6-(5'-triphosphoryl-3',4'-trihydroxy-2'-oxopentyl)-amino-4-oxopyrimidine => 7,8-Dihydroneopterin 3'-triphosphate. Reaction R04639 (RRM_02865), as in step 4 of reaction sequence 1.
5) 7,8-Dihydroneopterin 3'-triphosphate => Dihydroneopterin phosphate. Reaction R04638. No gene is listed for this step.
6) Dihydroneopterin phosphate => 7,8-Dihydroneopterin. Reaction R04621. No gene is listed for this step.
7) 7,8-Dihydroneopterin => 6-(Hydroxymethyl)-7,8-dihydropterin. Reaction R03504. No gene is listed for this step.
8) 6-(Hydroxymethyl)-7,8-dihydropterin => 6-Hydroxymethyl-7,8-dihydropterin diphosphate. ATP + 6-(Hydroxymethyl)-7,8-dihydropterin <=> AMP + 6-Hydroxymethyl-7,8-dihydropterin diphosphate (R03503, EC 2.7.6.3). Catalysed by 2-amino-4-hydroxy-6-hydroxymethyldihydropteridine diphosphokinase / dihydropteroate synthase: RRM_00245.
9) From the product of step 7: 6-(Hydroxymethyl)-7,8-dihydropterin => Dihydropteroate. 6-(Hydroxymethyl)-7,8-dihydropterin + 4-Aminobenzoate <=> Dihydropteroate + H2O (R03066, EC 2.5.1.15). Catalysed by 2-amino-4-hydroxy-6-hydroxymethyldihydropteridine diphosphokinase / dihydropteroate synthase: RRM_00245.
10) From the product of step 8: 6-Hydroxymethyl-7,8-dihydropterin diphosphate => Dihydropteroate. 6-Hydroxymethyl-7,8-dihydropterin diphosphate + 4-Aminobenzoate <=> Diphosphate + Dihydropteroate (R03067, EC 2.5.1.15). Catalysed by 2-amino-4-hydroxy-6-hydroxymethyldihydropteridine diphosphokinase / dihydropteroate synthase: RRM_00245.
11) Dihydropteroate => Dihydrofolate. ATP + Dihydropteroate + L-Glutamate <=> ADP + Orthophosphate + Dihydrofolate (R02237, EC 6.3.2.12, 6.3.2.17). Catalysed by dihydrofolate synthase / folylpolyglutamate synthase: RRM_03640.
12) Dihydrofolate <=> Tetrahydrofolate. Tetrahydrofolate + NAD+ <=> Dihydrofolate + NADH + H+ (R00936, EC 1.5.1.3). Catalysed by dihydrofolate reductase: RRM_00235. Alternatively: Tetrahydrofolate + NADP+ <=> Dihydrofolate + NADPH + H+ (R00939, EC 1.5.1.3). Catalysed by dihydrofolate reductase: RRM_00235.

## Further reactions
  7,8-Dihydroneopterin 3'-triphosphate => 6-Pyruvoyltetrahydropterin. 7,8-Dihydroneopterin 3'-triphosphate <=> 6-Pyruvoyltetrahydropterin + Triphosphate (R04286, EC 4.2.3.12). Catalysed by 6-pyruvoyltetrahydropterin/6-carboxytetrahydropterin synthase: RRM_01275.
  Dihydrofolate <=> Folate. Dihydrofolate + NAD+ <=> Folate + NADH + H+ (R02235, EC 1.5.1.3). Catalysed by dihydrofolate reductase: RRM_00235.
  Folate => Tetrahydrofolate. Tetrahydrofolate + 2 NAD+ <=> Folate + 2 NADH + 2 H+ (R00937, EC 1.5.1.3). Catalysed by dihydrofolate reductase: RRM_00235.
  Tetrahydrofolate <=> THF-L-glutamate. ATP + Tetrahydrofolate + L-Glutamate <=> ADP + Orthophosphate + THF-L-glutamate (R00942, EC 6.3.2.17). Catalysed by dihydrofolate synthase / folylpolyglutamate synthase: RRM_03640.
  Folate => Tetrahydrofolate. Tetrahydrofolate + 2 NADP+ <=> Folate + 2 NADPH + 2 H+ (R00940, EC 1.5.1.3). Catalysed by dihydrofolate reductase: RRM_00235.
  Dihydrofolate <=> Folate. Dihydrofolate + NADP+ <=> Folate + NADPH + H+ (R02236, EC 1.5.1.3). Catalysed by dihydrofolate reductase: RRM_00235.
  7,8-Dihydrobiopterin => Tetrahydrobiopterin. Tetrahydrobiopterin + NADP+ <=> 7,8-Dihydrobiopterin + NADPH + H+ (R11765, EC 1.5.1.3). Catalysed by dihydrofolate reductase: RRM_00235.
  THF-polyglutamate <=> THF-polyglutamate. ATP + THF-polyglutamate(n) + L-Glutamate <=> ADP + Orthophosphate + THF-polyglutamate(n+1) (R04241, EC 6.3.2.17). Catalysed by dihydrofolate synthase / folylpolyglutamate synthase: RRM_03640.

This pathway is Folate biosynthesis - Rickettsia rickettsii Morgan.
KEGG pathway rrm00790
Class: Metabolism > Metabolism of cofactors and vitamins

## Modules complete in this genome
  PreQ1 biosynthesis, GTP => 7-Aminomethyl-7-deazaguanine (M00988)
